Methane metabolism in Geotalea uraniireducens Rf4
Subsystem of KBase model GCF_000016745.1, a genome-scale metabolic model of Geotalea uraniireducens Rf4. It holds 4 reactions and 9 genes.
The model file names no subsystems; reactions are grouped by the subsystem or pathway that their identifiers have in BiGG, VMH, KEGG or MetaCyc, so a group may be only a fragment of its pathway.

reaction | equation | compartment | EC | gene rule | PMID
rxn03126_c0: Coenzyme B:coenzyme M:methanophenazine oxidoreductase | H+ + CoM-S-S-CoB + Dihydromethanophenazine => CoM + HTP + Methanophenazine | cytosol | 1.8.98.1 | (GURA_RS18260 and GURA_RS00750) or (GURA_RS18255 and GURA_RS00755) or (GURA_RS18265 and GURA_RS00745) | -
rxn00545_c0: ATP:D-fructose-6-phosphate 1-phosphotransferase | ATP + D-fructose-6-phosphate <=> ADP + H+ + D-fructose-1,6-bisphosphate | cytosol | 2.7.1.11 | GURA_RS08645 and GURA_RS10530 | -
rxn00549_c0: D-Fructose-1,6-bisphosphate 1-phosphohydrolase | H2O + D-fructose-1,6-bisphosphate => Phosphate + D-fructose-6-phosphate | cytosol | 3.1.3.11 | GURA_RS12085 | -
rxn00786_c0: D-fructose-1,6-bisphosphate D-glyceraldehyde-3-phosphate-lyase (glycerone-phosphate-forming) | D-fructose-1,6-bisphosphate => Glycerone-phosphate + Glyceraldehyde3-phosphate | cytosol | 4.1.2.13 | - | -